# Cardiolipin Biosynthesis CL(16:0/18:1(9Z)/20:5(5Z,8Z,11Z,14Z,17Z)/20:5(5Z,8Z,11Z,14Z,17Z)) (SMP0083697, PW084715)

Organism: Caenorhabditis elegans
Category: Metabolite Pathway / Metabolic

## Summary
Cardiolipin (CL) is an important component of the inner mitochondrial membrane where it constitutes about 20% of the total lipid composition. It is essential for the optimal function of numerous enzymes that are involved in mitochondrial energy metabolism (Wikipedia). Cardiolipin biosynthesis occurs mainly in the mitochondria, but there also exists an alternative synthesis route for CDP-diacylglycerol that takes place in the endoplasmic reticulum. This second route may supplement this pathway. All membrane-localized enzymes are coloured dark green in the image. First, dihydroxyacetone phosphate (or glycerone phosphate) from glycolysis is used by the cytosolic enzyme glycerol-3-phosphate dehydrogenase [NAD(+)] to synthesize sn-glycerol 3-phosphate. Second, the mitochondrial outer membrane enzyme glycerol-3-phosphate acyltransferase esterifies an acyl-group to the sn-1 position of sn-glycerol 3-phosphate to form 1-acyl-sn-glycerol 3-phosphate (lysophosphatidic acid or LPA). Third, the enzyme 1-acyl-sn-glycerol-3-phosphate acyltransferase converts LPA into phosphatidic acid (PA or 1,2-diacyl-sn-glycerol 3-phosphate) by esterifying an acyl-group to the sn-2 position of the glycerol backbone. PA is then transferred to the inner mitochondrial membrane to continue cardiolipin synthesis. Fourth, magnesium-dependent phosphatidate cytidylyltransferase catalyzes the conversion of PA into CDP-diacylglycerol. Fifth, CDP-diacylglycerol--glycerol-3-phosphate 3-phosphatidyltransferase synthesizes phosphatidylglycerophosphate (PGP). Sixth, phosphatidylglycerophosphatase and protein-tyrosine phosphatase dephosphorylates PGP to form phosphatidylglycerol (PG). Last, cardiolipin synthase catalyzes the synthesis of cardiolipin by transferring a phosphatidyl group from a second CDP-diacylglycerol to PG.

## Reactions and transport
1. NADH + Dihydroxyacetone phosphate + Hydrogen Ion => NAD + Glycerol 3-phosphate; enzyme: Glycerol-3-phosphate dehydrogenase [NAD(+)], cytoplasmic (gpdh-2)
2. Palmityl-CoA + Glycerol 3-phosphate => Coenzyme A + LPA(16:0/0:0); enzyme: Probable glycerol-3-phosphate acyltransferase, mitochondrial (acl-6)
3. Oleoyl-CoA + LPA(16:0/0:0) => Coenzyme A + PA(16:0/18:1(9Z)); enzyme: Putative 1-acyl-sn-glycerol-3-phosphate acyltransferase acl-1 (acl-1)
4. Transport: PA(16:0/18:1(9Z)) [Mitochondrial Outer Membrane] => PA(16:0/18:1(9Z)) [Mitochondrial Inner Membrane]
5. PA(16:0/18:1(9Z)) + Cytidine triphosphate => CDP-DG(16:0/18:1(9Z)) + Pyrophosphate; enzyme: Phosphatidate cytidylyltransferase (cdgs-1); EC 2.7.7.41
6. CDP-DG(16:0/18:1(9Z)) + Glycerol 3-phosphate => Cytidine monophosphate + PGP(16:0/18:1(9Z)); enzyme: CDP-diacylglycerol--glycerol-3-phosphate 3-phosphatidyltransferase (pgs-1); EC 2.7.8.5
7. Water + PGP(16:0/18:1(9Z)) => PG(16:0/18:1(9Z)) + Phosphate; enzyme: Uncharacterized protein (F13D11.3)
8. PG(16:0/18:1(9Z)) + CDP-DG(20:5(5Z,8Z,11Z,14Z,17Z)/20:5(5Z,8Z,11Z,14Z,17Z)) => CL(16:0/18:1(9Z)/20:5(5Z,8Z,11Z,14Z,17Z)/20:5(5Z,8Z,11Z,14Z,17Z)) + Cytidine monophosphate; enzyme: Probable cardiolipin synthase (CMP-forming) (crls-1)

## Linked pathways
Glycolysis via Dihydroxyacetone phosphate

## Proteins
Probable glycerol-3-phosphate dehydrogenase 2 (gpdh-2, P34517); Probable cardiolipin synthase (CMP-forming) (crls-1, O01916); Uncharacterized protein (F13D11.3, Q19388); CDP-diacylglycerol--glycerol-3-phosphate 3-phosphatidyltransferase (pgs-1, Q9BL79); Phosphatidate cytidylyltransferase (cdgs-1, P53439); Putative 1-acyl-sn-glycerol-3-phosphate acyltransferase acl-1 (acl-1, Q93841); Probable glycerol-3-phosphate acyltransferase, mitochondrial (acl-6, Q22949)

## Metabolites
CDP-DG(16:0/18:1(9Z)); CDP-DG(20:5(5Z,8Z,11Z,14Z,17Z)/20:5(5Z,8Z,11Z,14Z,17Z)); CL(16:0/18:1(9Z)/20:5(5Z,8Z,11Z,14Z,17Z)/20:5(5Z,8Z,11Z,14Z,17Z)); Coenzyme A; Cytidine monophosphate; Cytidine triphosphate; Dihydroxyacetone phosphate; Glycerol 3-phosphate; Hydrogen Ion; LPA(16:0/0:0); NAD; NADH; Oleoyl-CoA; PA(16:0/18:1(9Z)); PG(16:0/18:1(9Z)); PGP(16:0/18:1(9Z)); Palmityl-CoA; Phosphate; Pyrophosphate; Water

## References
PMID 22409430, PMID 28978773, PMID 26121959, PMID 7906398, PMID 9851916, PMID 24449268